Path2Models BMID000000142363: Phosphonate and phosphinate metabolism
Organism: Shewanella baltica OS117
1 reaction and 1 gene.
The model assigns no subsystems; reactions are grouped by the KEGG pathway of their KEGG reaction, so a group may be only a fragment of its pathway. Arrows are two-way because the pipeline did not curate directions.

1. Phosphonoacetate phosphonohydrolase (MNXR6705_i), EC 3.11.1.2
   H2O + hydrogen phosphonatoacetate(2-) <=> H(+) + acetate + phosphate  (intracellular)
   Genes: Sbal117_1506
   KEGG R00318